One subsystem of C_acetobutylicum (DriesClose/Validation-PaRMMoSaHN), a genome-scale metabolic model of an organism or community that the file does not name: 7 reactions and 2 genes.

1. D-glucuronate aldose-ketose-isomerase, EC 5.3.1.12
   Glucuronate <-> D-Fructuronate  (cytosol)
   Genes: BCPNCO_03710

2. D-glucuronate aldose-ketose-isomerase, EC 5.3.1.12
   beta-D-Glucuronic acid <-> D-Fructuronate  (cytosol)
   Genes: BCPNCO_03710

3. rxn05122, EC 3.2.1.67
   H2O + Digalacturonate -> 2 D-Galacturonate  (cytosol)
   Genes: BCPNCO_02005

4. D-Galacturonate aldose-ketose-isomerase, EC 5.3.1.12
   D-Galacturonate <-> D-Tagaturonate  (cytosol)
   Genes: BCPNCO_03710

5. D-Galacturonate aldose-ketose-isomerase, EC 5.3.1.12
   galacturonate <-> D-Tagaturonate  (cytosol)
   Genes: BCPNCO_03710

6. R07413, EC 3.2.1.67
   H2O + Digalacturonate -> 2 galacturonate  (cytosol)
   Genes: BCPNCO_02005

7. galacturonan 1,4-alpha-galacturonidase, EC 3.2.1.67
   2 H2O + 1-4-alpha-D-galacturonosyl -> 3 D-Galacturonate  (cytosol)
   Genes: BCPNCO_02005

Genes: BCPNCO_03710, BCPNCO_02005

Subsystem: pectin degradation II